One subsystem of Model Exported from COBRA Toolbox (emilpaulitz/PCM), a genome-scale metabolic model of Arabidopsis thaliana: 64 reactions and 30 genes.

- H2O, water + alpha,alpha'-Trehalose 6-phosphate + 0.306794 prot_standard => Orthophosphate + 2 H+, proton + alpha,alpha-Trehalose in the chloroplast. trehalose-6-phosphate phosphohydrolase (EC 3.1.3.12), no gene assigned. Rhea 23420, 23421; KEGG R02778; MetaNetX MNXR146581. Imported from aragem model, gpr from Uniprot
- Adenosine 5-triphosphate + H+, proton + Glucose 1-phosphate + 0.248996 prot_F4I8U2 + 0.268301 prot_P55230 => Diphosphate, Pyrophosphate + ADP-Glucose in the chloroplast. G1P adenylyltransferase (EC 2.7.7.27), encoded by APS2 [At1g05610] and APL2 [At1g27680]. Rhea 12120, 12121; KEGG R00948; MetaNetX MNXR145051.
- Diphosphate, Pyrophosphate + UDP-Glucose + 0.0435603 prot_F4IY62 => Uridine triphosphate + H+, proton + Glucose 1-phosphate in the chloroplast. UDPG pyrophosphorylase (reversible) (EC 2.7.7.9), encoded by UGP3 [At3g56040]. Rhea 19889, 19890; KEGG R00289; MetaNetX MNXR152166.
- Uridine triphosphate + H+, proton + Glucose 1-phosphate + 0.0435603 prot_F4IY62 => Diphosphate, Pyrophosphate + UDP-Glucose in the chloroplast. UDPG pyrophosphorylase (EC 2.7.7.9), encoded by UGP3 [At3g56040]. Rhea 19889, 19890; KEGG R00289; MetaNetX MNXR152166.
- UDP-Glucose + Starch, X+1 glucose units + 1.4476 prot_Q9MAQ0 => Uridine diphosphate + H+, proton + Starch, X+2 glucose units in the chloroplast. UDP-glucose:glycogen 4-alpha-D-glucosyltransferase (EC 2.4.1.242), encoded by GBSS1 [At1g32900]. KEGG R00292.
- Uridine diphosphate + H+, proton + Sucrose + 0.647426 prot_Q00917 => UDP-Glucose + D-Fructose in the chloroplast. UDP-glucose:D-fructose 2-alpha-D-glucosyltransferase (reversible) (EC 2.4.1.13), encoded by SUS2 [At5g49190]. Rhea 55092, 55093; KEGG R00806; MetaNetX MNXR198219. Evidence and GPR from Uniprot or BRENDA
- UDP-Glucose + Starch, X+2 glucose units + 1.4476 prot_Q9MAQ0 => Uridine diphosphate + H+, proton + Starch, X+3 glucose units in the chloroplast. UDP-glucose:glycogen 4-alpha-D-glucosyltransferase (EC 2.4.1.242), encoded by GBSS1 [At1g32900].
- Adenosine 5-triphosphate + H+, proton + Glucose 1-phosphate + 0.248996 prot_F4I8U2 + 0.271732 prot_Q9SIK1 => Diphosphate, Pyrophosphate + ADP-Glucose in the chloroplast. G1P adenylyltransferase (EC 2.7.7.27), encoded by APS2 [At1g05610] and APL4 [At2g21590]. Rhea 12120, 12121; KEGG R00948; MetaNetX MNXR145051.
- H2O, water + ADP-Glucose + 1.50063 prot_Q9SZ63 => Adenosine 5-monophosphate + 2 H+, proton + Glucose 1-phosphate in the chloroplast. ADP-glucose glucose-1-phosphohydrolase (EC 3.6.1.21), encoded by NUDX14 [At4g11980]. KEGG R00951; MetaNetX MNXR152882. Imported from aragem model, gpr from Uniprot
- Adenosine 5-triphosphate + H+, proton + Glucose 1-phosphate + 0.248996 prot_F4I8U2 + 0.27091 prot_P55231 => Diphosphate, Pyrophosphate + ADP-Glucose in the chloroplast. G1P adenylyltransferase (EC 2.7.7.27), encoded by APS2 [At1g05610] and APL3 [At4g39210]. Rhea 12120, 12121; KEGG R00948; MetaNetX MNXR145051.
- H2O, water + ADP-Glucose + 0.0988589 prot_F4IAG2 => Adenosine 5-diphosphate + H+, proton + Starch, X+1 glucose units in the chloroplast. starch synthase (EC 2.4.1.21), encoded by SS3 [At1g11720]. KEGG R06049.
- Adenosine 5-triphosphate + H+, proton + Glucose 1-phosphate + 0.248996 prot_F4I8U2 + 0.269253 prot_P55229 => Diphosphate, Pyrophosphate + ADP-Glucose in the chloroplast. G1P adenylyltransferase (EC 2.7.7.27), encoded by APS2 [At1g05610] and APL1 [At5g19220]. Rhea 12120, 12121; KEGG R00948; MetaNetX MNXR145051.
- H2O, water + ADP-Glucose + 0.0730672 prot_Q9MAC8 => Adenosine 5-diphosphate + H+, proton + Starch, X+1 glucose units in the chloroplast. starch synthase (EC 2.4.1.21), encoded by SS2 [At3g01180]. KEGG R06049.
- Adenosine 5-triphosphate + H+, proton + Glucose 1-phosphate + 0.264477 prot_P55228 + 0.268301 prot_P55230 => Diphosphate, Pyrophosphate + ADP-Glucose in the chloroplast. G1P adenylyltransferase (EC 2.7.7.27), encoded by APL2 [At1g27680] and ADG1 [At5g48300]. Rhea 12120, 12121; KEGG R00948; MetaNetX MNXR145051.
- H2O, water + ADP-Glucose + 0.0982207 prot_Q0WVX5 => Adenosine 5-diphosphate + H+, proton + Starch, X+1 glucose units in the chloroplast. starch synthase (EC 2.4.1.21), encoded by SS4 [At4g18240]. KEGG R06049.
- Adenosine 5-triphosphate + H+, proton + Glucose 1-phosphate + 0.264477 prot_P55228 + 0.271732 prot_Q9SIK1 => Diphosphate, Pyrophosphate + ADP-Glucose in the chloroplast. G1P adenylyltransferase (EC 2.7.7.27), encoded by APL4 [At2g21590] and ADG1 [At5g48300]. Rhea 12120, 12121; KEGG R00948; MetaNetX MNXR145051.
- H2O, water + ADP-Glucose + 0.0601426 prot_Q9FNF2 => Adenosine 5-diphosphate + H+, proton + Starch, X+1 glucose units in the chloroplast. starch synthase (EC 2.4.1.21), encoded by SS1 [At5g24300]. KEGG R06049.
- Adenosine 5-triphosphate + H+, proton + Glucose 1-phosphate + 0.264477 prot_P55228 + 0.27091 prot_P55231 => Diphosphate, Pyrophosphate + ADP-Glucose in the chloroplast. G1P adenylyltransferase (EC 2.7.7.27), encoded by APL3 [At4g39210] and ADG1 [At5g48300]. Rhea 12120, 12121; KEGG R00948; MetaNetX MNXR145051.
- ADP-Glucose + Starch, X+1 glucose units + 0.0988589 prot_F4IAG2 => Adenosine 5-diphosphate + H+, proton + Starch, X+2 glucose units in the chloroplast. starch synthase (EC 2.4.1.21), encoded by SS3 [At1g11720]. KEGG R06049.
- Adenosine 5-triphosphate + H+, proton + Glucose 1-phosphate + 0.264477 prot_P55228 + 0.269253 prot_P55229 => Diphosphate, Pyrophosphate + ADP-Glucose in the chloroplast. G1P adenylyltransferase (EC 2.7.7.27), encoded by APL1 [At5g19220] and ADG1 [At5g48300]. Rhea 12120, 12121; KEGG R00948; MetaNetX MNXR145051.
- ADP-Glucose + Starch, X+1 glucose units + 0.0730672 prot_Q9MAC8 => Adenosine 5-diphosphate + H+, proton + Starch, X+2 glucose units in the chloroplast. starch synthase (EC 2.4.1.21), encoded by SS2 [At3g01180]. KEGG R06049.
- Adenosine 5-triphosphate + H+, proton + D-Fructose + 0.00129479 prot_Q9C524 => Adenosine 5-diphosphate + D-Fructose 6-phosphate in the chloroplast. ATP:D-fructose 6-phosphotransferase (EC 2.7.1.1, 2.7.1.4), encoded by AT1G66430 [At1g66430]. Rhea 16125, 16126; KEGG R00760; MetaNetX MNXR106668.
- UDP-Glucose + D-Fructose 6-phosphate + 0.306794 prot_standard => Uridine diphosphate + H+, proton + Sucrose 6'-phosphate in the chloroplast. UDP-glucose:D-fructose-6-phosphate 2-alpha-D-glucosyltransferase (EC 2.4.1.14), no gene assigned. Rhea 22172, 22173; KEGG R00766; MetaNetX MNXR152236. Evidence and GPR from Uniprot or BRENDA
- 2 H+, proton + Glucose 1-phosphate + 0.139895 prot_Q9SCY0 => D-Glucose 6-phosphate in the chloroplast. alpha-D-glucose 1,6-phosphomutase (EC 5.4.2.2), encoded by PGM [At5g51820]. KEGG R08639; MetaNetX MNXR145962.
- D-Glucose 6-phosphate + 0.00673578 prot_Q8H103 => D-Fructose 6-phosphate in the chloroplast. D-glucose-6-phosphate aldose-ketose-isomerase (EC 5.3.1.9), encoded by PGI1 [At4g24620]. KEGG R00771; MetaNetX MNXR197738.
- D-Fructose 6-phosphate + 0.028653 prot_Q8H103 => D-Glucose 6-phosphate in the chloroplast. D-glucose-6-phosphate aldose-ketose-isomerase (reversible) (EC 5.3.1.9), encoded by PGI1 [At4g24620]. KEGG R00771; MetaNetX MNXR197738.
- D-Glucose 6-phosphate + 0.0474518 prot_Q9SCY0 => 2 H+, proton + Glucose 1-phosphate in the chloroplast. alpha-D-glucose 1,6-phosphomutase (reversible) (EC 5.4.2.2), encoded by PGM [At5g51820]. KEGG R08639; MetaNetX MNXR145962.
- Glucose 1-phosphate + 0.129981 prot_O49299 => beta-D-glucose 6-phosphate in the chloroplast. Phosphoglucomutase (reversible) (EC 5.4.2.2), encoded by PGM3 [At1g23190]. KEGG R08639; MetaNetX MNXR145962.
- beta-D-glucose 6-phosphate + 0.0440892 prot_O49299 => Glucose 1-phosphate in the chloroplast. Phosphoglucomutase (EC 5.4.2.2), encoded by PGM3 [At1g23190]. KEGG R08639; MetaNetX MNXR145962.
- Glucose 1-phosphate + 0.130621 prot_Q9SGC1 => beta-D-glucose 6-phosphate in the chloroplast. Phosphoglucomutase (reversible) (EC 5.4.2.2), encoded by PGM2 [At1g70730]. KEGG R08639; MetaNetX MNXR145962.
- beta-D-glucose 6-phosphate + 0.0443063 prot_Q9SGC1 => Glucose 1-phosphate in the chloroplast. Phosphoglucomutase (EC 5.4.2.2), encoded by PGM2 [At1g70730]. KEGG R08639; MetaNetX MNXR145962.
- Glucose 1-phosphate + 0.139895 prot_Q9SCY0 => beta-D-glucose 6-phosphate in the chloroplast. Phosphoglucomutase (reversible) (EC 5.4.2.2), encoded by PGM [At5g51820]. KEGG R08639; MetaNetX MNXR145962.
- beta-D-glucose 6-phosphate + 0.0474518 prot_Q9SCY0 => Glucose 1-phosphate in the chloroplast. Phosphoglucomutase (EC 5.4.2.2), encoded by PGM [At5g51820]. KEGG R08639; MetaNetX MNXR145962.
- Glucose 1-phosphate + Starch, X+2 glucose units + 0.211709 prot_Q94A41 => Orthophosphate + Starch, X+3 glucose units in the chloroplast. 1,4-alpha-D-Glucan:orthophosphate alpha-D-glucosyltransferase (reversible) (EC 3.2.1.1, 2.4.1.1), encoded by AMY3 [At1g69830].
- 2 Starch, X+3 glucose units + 0.0525752 prot_Q8RXD9 => Glucose + Starch, X+5 glucose units in the chloroplast. disproportionating enzyme (EC 2.4.1.25), encoded by DPE2 [At2g40840]. KEGG R06069.
- H2O, water + Starch, X+5 glucose units + 0.0144462 prot_Q8L762 + 0.0216671 prot_Q94A41 => Maltose + Starch, X+3 glucose units in the chloroplast. amylase (EC 3.2.1.1, 3.2.1.2), encoded by AMY3 [At1g69830] and BAM6 [At2g32290]. KEGG R06159.
- Maltose + Starch, X+1 glucose units + 23.4566 prot_Q8RXD9 => Glucose + Starch, X+2 glucose units in the chloroplast. disproportionating enzyme (EC 2.4.1.25), encoded by DPE2 [At2g40840]. KEGG R06069.
- Maltose + Starch, X+2 glucose units + 23.4566 prot_Q8RXD9 => Glucose + Starch, X+3 glucose units in the chloroplast. disproportionating enzyme (EC 2.4.1.25), encoded by DPE2 [At2g40840]. KEGG R06069.
- 2 Starch, X+3 glucose units + 0.0308487 prot_Q9LV91 => Glucose + Starch, X+5 glucose units in the chloroplast. disproportionating enzyme (EC 2.4.1.25), encoded by DPE1 [At5g64860]. KEGG R06069.
- H2O, water + Starch, X+5 glucose units + 0.0216671 prot_Q94A41 + 0.0138372 prot_Q9LIR6 => Maltose + Starch, X+3 glucose units in the chloroplast. amylase (EC 3.2.1.1, 3.2.1.2), encoded by AMY3 [At1g69830] and BAM1 [At3g23920]. KEGG R06159.
- Maltose + Starch, X+1 glucose units + 13.7632 prot_Q9LV91 => Glucose + Starch, X+2 glucose units in the chloroplast. disproportionating enzyme (EC 2.4.1.25), encoded by DPE1 [At5g64860]. KEGG R06069.
- Maltose + Starch, X+2 glucose units + 13.7632 prot_Q9LV91 => Glucose + Starch, X+3 glucose units in the chloroplast. disproportionating enzyme (EC 2.4.1.25), encoded by DPE1 [At5g64860]. KEGG R06069.
- Orthophosphate + Starch, X+3 glucose units + 0.325134 prot_Q94A41 => Glucose 1-phosphate + Starch, X+2 glucose units in the chloroplast. 1,4-alpha-D-Glucan:orthophosphate alpha-D-glucosyltransferase (EC 3.2.1.1, 2.4.1.1), encoded by AMY3 [At1g69830].
- Orthophosphate + Starch, X+2 glucose units + 0.325134 prot_Q94A41 + 0.309883 prot_Q9SD76 => Glucose 1-phosphate + Starch, X+1 glucose units in the chloroplast. (starch) phosphorylase (EC 3.2.1.1, 2.4.1.1), encoded by AMY3 [At1g69830] and PHS2 [At3g46970].
- ADP-Glucose + Starch, X+1 glucose units + 0.0982207 prot_Q0WVX5 => Adenosine 5-diphosphate + H+, proton + Starch, X+2 glucose units in the chloroplast. starch synthase (EC 2.4.1.21), encoded by SS4 [At4g18240]. KEGG R06049.
- ADP-Glucose + Starch, X+2 glucose units + 0.0988589 prot_F4IAG2 => Adenosine 5-diphosphate + H+, proton + Starch, X+3 glucose units in the chloroplast. starch synthase (EC 2.4.1.21), encoded by SS3 [At1g11720]. KEGG R06049.
- H2O, water + Starch, X+3 glucose units + 0.0144462 prot_Q8L762 + 0.0216671 prot_Q94A41 => Maltose + Starch, X+1 glucose units in the chloroplast. amylase (EC 3.2.1.1, 3.2.1.2), encoded by AMY3 [At1g69830] and BAM6 [At2g32290]. KEGG R06159.
- H2O, water + Maltose + 0.915491 prot_A0A1I9LTS6 => 2 Glucose in the chloroplast. maltose glucohydrolase (EC 3.2.1.20), encoded by HGL1 [At3g23640]. KEGG R00028; MetaNetX MNXR184967.
- ADP-Glucose + Starch, X+1 glucose units + 0.0601426 prot_Q9FNF2 => Adenosine 5-diphosphate + H+, proton + Starch, X+2 glucose units in the chloroplast. starch synthase (EC 2.4.1.21), encoded by SS1 [At5g24300]. KEGG R06049.
- ADP-Glucose + Starch, X+2 glucose units + 0.0730672 prot_Q9MAC8 => Adenosine 5-diphosphate + H+, proton + Starch, X+3 glucose units in the chloroplast. starch synthase (EC 2.4.1.21), encoded by SS2 [At3g01180]. KEGG R06049.
- H2O, water + Starch, X+3 glucose units + 0.0216671 prot_Q94A41 + 0.0138372 prot_Q9LIR6 => Maltose + Starch, X+1 glucose units in the chloroplast. amylase (EC 3.2.1.1, 3.2.1.2), encoded by AMY3 [At1g69830] and BAM1 [At3g23920]. KEGG R06159.
- H2O, water + Starch, X+3 glucose units + 0.0133242 prot_O65258 + 0.0216671 prot_Q94A41 => Maltose + Starch, X+1 glucose units in the chloroplast. amylase (EC 3.2.1.1, 3.2.1.2), encoded by AMY3 [At1g69830] and BAM2 [At4g00490]. KEGG R06159.
- H2O, water + Starch, X+3 glucose units + 0.0121664 prot_P25853 + 0.0216671 prot_Q94A41 => Maltose + Starch, X+1 glucose units in the chloroplast. amylase (EC 3.2.1.1, 3.2.1.2), encoded by AMY3 [At1g69830] and BAM5 [At4g15210]. KEGG R06159.
- H2O, water + Starch, X+3 glucose units + 0.0133145 prot_O23553 + 0.0216671 prot_Q94A41 => Maltose + Starch, X+1 glucose units in the chloroplast. amylase (EC 3.2.1.1, 3.2.1.2), encoded by AMY3 [At1g69830] and CT-BMY [At4g17090]. KEGG R06159.
- H2O, water + Starch, X+3 glucose units + 0.0126478 prot_Q8VYW2 + 0.0216671 prot_Q94A41 => Maltose + Starch, X+1 glucose units in the chloroplast. amylase (EC 3.2.1.1, 3.2.1.2), encoded by AMY3 [At1g69830] and BMY3 [At5g18670]. KEGG R06159.
- ADP-Glucose + Starch, X+2 glucose units + 0.0982207 prot_Q0WVX5 => Adenosine 5-diphosphate + H+, proton + Starch, X+3 glucose units in the chloroplast. starch synthase (EC 2.4.1.21), encoded by SS4 [At4g18240]. KEGG R06049.
- ADP-Glucose + Starch, X+2 glucose units + 0.0601426 prot_Q9FNF2 => Adenosine 5-diphosphate + H+, proton + Starch, X+3 glucose units in the chloroplast. starch synthase (EC 2.4.1.21), encoded by SS1 [At5g24300]. KEGG R06049.
- H2O, water + Starch, X+5 glucose units + 0.0133242 prot_O65258 + 0.0216671 prot_Q94A41 => Maltose + Starch, X+3 glucose units in the chloroplast. amylase (EC 3.2.1.1, 3.2.1.2), encoded by AMY3 [At1g69830] and BAM2 [At4g00490]. KEGG R06159.
- H2O, water + Starch, X+5 glucose units + 0.0121664 prot_P25853 + 0.0216671 prot_Q94A41 => Maltose + Starch, X+3 glucose units in the chloroplast. amylase (EC 3.2.1.1, 3.2.1.2), encoded by AMY3 [At1g69830] and BAM5 [At4g15210]. KEGG R06159.
- H2O, water + Starch, X+5 glucose units + 0.0133145 prot_O23553 + 0.0216671 prot_Q94A41 => Maltose + Starch, X+3 glucose units in the chloroplast. amylase (EC 3.2.1.1, 3.2.1.2), encoded by AMY3 [At1g69830] and CT-BMY [At4g17090]. KEGG R06159.
- H2O, water + Starch, X+5 glucose units + 0.0126478 prot_Q8VYW2 + 0.0216671 prot_Q94A41 => Maltose + Starch, X+3 glucose units in the chloroplast. amylase (EC 3.2.1.1, 3.2.1.2), encoded by AMY3 [At1g69830] and BMY3 [At5g18670]. KEGG R06159.
- H2O, water + Sucrose 6'-phosphate + 0.306794 prot_standard => Orthophosphate + 2 H+, proton + Sucrose in the chloroplast. sucrose-6F-phosphate phosphohydrolase (EC 3.1.3.24), no gene assigned. Rhea 19289, 19290; KEGG R00805; MetaNetX MNXR146446. Evidence and GPR from Uniprot or BRENDA
- H2O, water + Sucrose + 0.306794 prot_standard => Glucose + D-Fructose in the chloroplast. sucrose glucohydrolase (EC 3.2.1.10, 3.2.1.20, 3.2.1.26, 3.2.1.48), no gene assigned. KEGG R00801; MetaNetX MNXR146419. Evidence and GPR from Uniprot or BRENDA
- UDP-Glucose + D-Fructose + 0.647426 prot_Q00917 => Uridine diphosphate + H+, proton + Sucrose in the chloroplast. UDP-glucose:D-fructose 2-alpha-D-glucosyltransferase (EC 2.4.1.13), encoded by SUS2 [At5g49190]. Rhea 55092, 55093; KEGG R00806; MetaNetX MNXR198219. Evidence and GPR from Uniprot or BRENDA

Subsystem: Starch and sucrose metabolism